De Novo Triacylglycerol Biosynthesis TG(21:0/10:0/i-20:0) (PW143320)

Organism: Mus musculus
Category: Metabolic
Propagated by homology from PW036212

Reactions among these elements
1. Dihydroxyacetone phosphate + NADH => Glycerol 3-phosphate + NAD; catalysed by Glycerol-3-phosphate dehydrogenase [NAD(+)], cytoplasmic (Gpd1)
2. Heneicosanoyl-CoA + Glycerol 3-phosphate => Coenzyme A + LysoPA(21:0/0:0); catalysed by Glycerol-3-phosphate acyltransferase (Gpam)
3. LysoPA(21:0/0:0) + Decanoyl-CoA => Coenzyme A + PA(21:0/10:0); catalysed by 1-Acyl-sn-glycerol-3-phosphate acyltransferase (Agpat2)
4. PA(21:0/10:0) + Water => DG(21:0/10:0/0:0) + Phosphate; catalysed by Phosphatidate phosphatase (Lpin1)
5. DG(21:0/10:0/0:0) + Isoeicosanoyl-CoA => TG(21:0/10:0/i-20:0) + Coenzyme A; catalysed by Diacylglycerol O-acyltransferase

Proteins
Glycerol-3-phosphate dehydrogenase [NAD(+)], cytoplasmic (Gpd1, P13707); Glycerol-3-phosphate dehydrogenase [NAD(+)], cytoplasmic (Gpd1, Q5DTS5); Glycerol-3-phosphate acyltransferase; 1-acyl-sn-glycerol-3-phosphate acyltransferase

Genes in the diagram
Gpam, Agpat1, Lpin1, Dgat1

Metabolites
Coenzyme A; Decanoyl-CoA; DG(21:0/10:0/0:0); Dihydroxyacetone phosphate; Glycerol 3-phosphate; Heneicosanoyl-CoA; Hydrogen Ion; Isoeicosanoyl-CoA; LysoPA(21:0/0:0); NAD; NADH; PA(21:0/10:0); Phosphate; TG(21:0/10:0/i-20:0); Water

Description
A triglyceride (TG, triacylglycerol, TAG, or triacylglyceride) is an ester derived from glycerol and three fatty acids. Triglycerides are the main constituents of body fat in humans and other animals, as well as vegetable fat. They are also present in the blood to enable the bidirectional transference of adipose fat and blood glucose from the liver, and are a major component of human skin oils. (Wikipedia) De novo biosynthesis of triglycerides is also known as the phosphatidic acid pathway, and it is mainly associated with the liver and adipose tissue. All membrane-localized enzymes are coloured dark green in the image. First, dihydroxyacetone phosphate (or glycerone phosphate) from glycolysis is used by the cytosolic enzyme glycerol-3-phosphate dehydrogenase [NAD(+)] to synthesize sn-glycerol 3-phosphate. Second, the mitochondrial outer membrane enzyme glycerol-3-phosphate acyltransferase esterifies an acyl-group to the sn-1 position of sn-glycerol 3-phosphate to form 1-acyl-sn-glycerol 3-phosphate (lysophosphatidic acid or LPA). The next three steps are localized to the endoplasmic reticulum membrane. The enzyme 1-acyl-sn-glycerol-3-phosphate acyltransferase converts LPA into phosphatidic acid (1,2-diacyl-sn-glycerol 3-phosphate) by esterifying an acyl-group to the sn-2 position of the glycerol backbone. Next, magnesium-dependent phosphatidate phosphatase catalyzes the conversion of phosphatidic acid into diacylglycerol. Last, the enzyme diacylglycerol O-acyltransferase synthesizes triacylglycerol from diacylglycerol and a fatty acyl-CoA.